output (mishakula-group/BioEMMA_article): shikimate degradation I
Organism: an organism or community that the file does not name
3 reactions and 1 gene.

reaction | equation | compartment | EC | gene rule | PMID
rxn01364_c0: Quinate:pyrroloquinoline-quinone 3-oxidoreductase | Quinate + Pyrroloquinoline-quinone -> 5-Dehydroquinate + PQQH2 | cytosol | 1.1.5.8 | BJKHBEAE_01615 | -
rxn01742_c0: Shikimate:pyrroloquinoline-quinone 3-oxidoreductase | Pyrroloquinoline-quinone + Shikimate -> PQQH2 + 3-Dehydroshikimate | cytosol | 1.1.5.8 | BJKHBEAE_01615 | -
rxn16165_c0: quinate:quinone 3-oxidoreductase | Quinate + C15602 -> 5-Dehydroquinate + Reduced quinone | cytosol | 1.1.5.8 | BJKHBEAE_01615 | -